XR_SR (itsamit/BovineGut): Tyrosine metabolism
Organism: an organism or community that the file does not name
4 reactions and 3 genes.
The model file names no subsystems; reactions are grouped by the subsystem or pathway that their identifiers have in BiGG, VMH, KEGG or MetaCyc, so a group may be only a fragment of its pathway.

1. S-Adenosyl-L-methionine:tyramine N-methyltransferase, EC 2.1.1.27
   Tyramine + S-Adenosyl-L-methionine <=> S-Adenosyl-homocysteine + N-Methyltyramine + H+  (c0sr)
   Genes: fig|6666666.1104745.peg.2425

2. 3,4-Dihydroxyphenylethyleneglycol:NAD+ oxidoreductase, EC 1.1.1.1
   3,4-Dihydroxyphenylethyleneglycol + NAD <=> 3,4-Dihydroxymandelaldehyde + NADH + H+  (c0sr)
   Genes: fig|6666666.1104745.peg.243

3. L tyrosine phenol lyase deaminating pyruvate forming, EC 4.1.99.2
   H2O + L-Tyrosine => NH3 + Phenol + Pyruvate  (c0sr)
   Genes: unknown gene

4. S-Adenosyl-L-methionine:tyramine N-methyltransferase, EC 2.1.1.27
   Tyramine + S-Adenosyl-L-methionine <=> N-Methyltyramine + S-Adenosyl-homocysteine + H+  (c0pr)
   Genes: fig|6666666.670881.peg.1148